Novobiocin biosynthesis in Streptococcus salivarius (strain 57.I)
Subsystem of Path2Models BMID000000142758, a genome-scale metabolic model of Streptococcus salivarius (strain 57.I). It holds 2 reactions and 2 genes.
The model assigns no subsystems; reactions are grouped by the KEGG pathway of their KEGG reaction, so a group may be only a fragment of its pathway. Arrows are two-way because the pipeline did not curate directions.

1. L-tyrosine:2-oxoglutarate aminotransferase (MNXR32524_i), EC 2.6.1.1, 2.6.1.5, 2.6.1.57, 2.6.1.9
   2-oxoglutarate + L-tyrosine zwitterion <-> 3-(4-hydroxyphenyl)pyruvate + L-glutamate  (intracellular)
   Genes: Ssal_01325

2. Prephenate:NAD+ oxidoreductase(decarboxylating) (MNXR4402_i), EC 1.3.1.12, 1.3.1.43, 1.3.1.52
   prephenate + NAD(+) <-> NADH(2-) + CO(2) + 3-(4-hydroxyphenyl)pyruvate  (intracellular)
   Genes: Ssal_01513